Threonine and Lysine Metabolism in Limosilactobacillus reuteri
Subsystem of Lreu_LR12 (Lactobacillus_reuteri_MM41A_GEM), a genome-scale metabolic model of Limosilactobacillus reuteri. It holds 14 reactions and 26 genes.
The model file names no subsystems; reactions are grouped by the subsystem or pathway that their identifiers have in BiGG, VMH, KEGG or MetaCyc, so a group may be only a fragment of its pathway.

- Aminoacetone + H+ + NADH <-> 1-Aminopropan-2-ol + NAD+ in the cytosol. Aminopropanol dehydrogenase reversible (EC 1.1.1.75, 2.3.1.37), encoded by DKZ23_07110. Rhea 16517, 16518; KEGG R03759; MetaNetX MNXR95894.
- L-Aspartate + ATP <-> 4-Phospho-L-aspartate + ADP in the cytosol. Aspartate kinase (EC 2.7.2.4), encoded by (b3940_missing or b0002_missing or DKZ23_00435) or (lp_0979_missing or DKZ23_00435). Rhea 23776, 23777; KEGG R00480; MetaNetX MNXR96085.
- L-Aspartate 4-semialdehyde + NADP+ + Phosphate <-> 4-Phospho-L-aspartate + H+ + NADPH in the cytosol. Aspartate-semialdehyde dehydrogenase (EC 1.2.1.11), encoded by DKZ23_00470 or lp_1346_missing. Rhea 24284, 24285; KEGG R02291; MetaNetX MNXR96039.
- L-Allo-threonine + NADP+ <-> L-2-Amino-3-oxobutanoate + H+ + NADPH in the cytosol. L-allo-threonine dehydrogenase (EC 1.1.1.381), encoded by DKZ23_05910. Rhea 30055, 30056; KEGG R10851; MetaNetX MNXR96121.
- Meso-2,6-Diaminoheptanedioate + H+ -> CO2 + L-Lysine in the cytosol. Diaminopimelate decarboxylase (EC 4.1.1.20), encoded by DKZ23_00440. Rhea 15101, 15102; KEGG R00451; MetaNetX MNXR97141.
- H+ + L-Lysine -> 1,5-Diaminopentane + CO2 in the cytosol. lysine decarboxylase (EC 4.1.1.18), encoded by DKZ23_02850. Rhea 22352, 22353; KEGG R00462; MetaNetX MNXR101256.
- L-Homoserine + NADP+ <-> L-Aspartate 4-semialdehyde + H+ + NADPH in the cytosol. Homoserine dehydrogenase (NADPH) (EC 1.1.1.3), encoded by LLMG_RS06750_missing. Rhea 15761, 15762; KEGG R01775; MetaNetX MNXR100734.
- L-Aspartate 4-semialdehyde + Pyruvate -> 2,3-Dihydrodipicolinate + 2 H2O + H+ in the cytosol. Dihydrodipicolinate synthase, encoded by DKZ23_00455 or lp_2685_missing. MetaNetX MNXR97394.
- 2,3-Dihydrodipicolinate + H+ + NADPH -> NADP+ + 2,3,4,5-Tetrahydrodipicolinate in the cytosol. Dihydrodipicolinate reductase (NADPH) (EC 1.3.1.26), encoded by DKZ23_00460. MetaNetX MNXR97393.
- H2O + Succinyl-CoA + 2,3,4,5-Tetrahydrodipicolinate -> CoA + N-Succinyl-2-L-amino-6-oxoheptanedioate in the cytosol. tetrahydropicolinate succinylase (EC 2.3.1.117), encoded by DKZ23_00445.
- 2-Oxoglutarate + N-Succinyl-LL-2,6-diaminoheptanedioate <-> L-Glutamate + N-Succinyl-2-L-amino-6-oxoheptanedioate in the cytosol. Succinyldiaminopimelate transaminase (EC 2.6.1.17), encoded by (b2662_missing or DKZ23_08445 or b3359_missing or b1748_missing or b0907_missing) or DKZ23_02210. Rhea 11960, 11961; KEGG R04475; MetaNetX MNXR104301.
- H2O [cytosol] + N-Succinyl-LL-2,6-diaminoheptanedioate [cytosol] -> LL-2,6-Diaminoheptanedioate [default] + Succinate [cytosol]. succinyl diaminopimelate desuccinylase (EC 3.5.1.18), encoded by (DKZ23_04305 or lp_1923_missing) or (DKZ23_05260 or DKZ23_04305).
- L-Threonine <-> Acetaldehyde + Glycine in the cytosol. Threonine aldolase (EC 4.1.2.48, 4.1.2.5), encoded by DKZ23_01120 or b0870_missing. Rhea 19625, 19626; KEGG R00751; MetaNetX MNXR104833.
- L-Allo-threonine -> Acetaldehyde + Glycine in the cytosol. L-allo-Threonine Aldolase, encoded by DKZ23_01120 or b0870_missing.

Genes: DKZ23_07110, DKZ23_00470, lp_1346_missing, b3940_missing, b0002_missing, DKZ23_00435, lp_0979_missing, DKZ23_05910, DKZ23_00440, DKZ23_00460, DKZ23_00455, lp_2685_missing, LLMG_RS06750_missing, DKZ23_02850, DKZ23_04305, lp_1923_missing, DKZ23_05260, b2662_missing, DKZ23_08445, b3359_missing, b1748_missing, b0907_missing, DKZ23_02210, DKZ23_00445, DKZ23_01120, b0870_missing